One subsystem of AGORA2 Salmonella enterica subsp enterica serovar Enteritidis str 639016 6, a genome-scale metabolic model of Salmonella enterica subsp enterica serovar Enteritidis str 639016 6, version 2.01: 406 reactions (part 2 of 2).

201. Gly-Cys ABC transporter, periplasmatic
   ATP [cytosol] + Gly-Cys [periplasm] + Water [cytosol] → ADP [cytosol] + Gly-Cys [cytosol] + proton [cytosol] + hydrogenphosphate [cytosol]

202. Glycerol diffusion extracellular to periplasm
   Glycerol [extracellular space] ⇌ Glycerol [periplasm]

203. Glycerol Transport via Channel, periplasmatic
   Glycerol [cytosol] ⇌ Glycerol [periplasm]

204. Glycyl-L-glutamine diffusion extracellular to periplasm
   Glycyl-L-glutamine [extracellular space] ⇌ Glycyl-L-glutamine [periplasm]

205. Glycyl-L-glutamine transport via ABC system, periplasmatic
   ATP [cytosol] + Glycyl-L-glutamine [periplasm] + Water [cytosol] → ADP [cytosol] + Glycyl-L-glutamine [cytosol] + proton [cytosol] + hydrogenphosphate [cytosol]

206. Glycyl-L-glutamate diffusion extracellular to periplasm
   Glycyl-L-glutamate [extracellular space] ⇌ Glycyl-L-glutamate [periplasm]

207. Glycyl-L-glutamate transport via ABC system, periplasmatic
   ATP [cytosol] + Glycyl-L-glutamate [periplasm] + Water [cytosol] → ADP [cytosol] + Glycyl-L-glutamate [cytosol] + proton [cytosol] + hydrogenphosphate [cytosol]

208. Glycylleucine diffusion extracellular to periplasm
   Glycylleucine [extracellular space] ⇌ Glycylleucine [periplasm]

209. Transport of Glycylleucine by the Apical Pept1 Amino Acid Transporters, periplasmatic
   Glycylleucine [periplasm] + proton [periplasm] → Glycylleucine [cytosol] + proton [cytosol]

210. Glycyl-L-methionine diffusion extracellular to periplasm
   Glycyl-L-methionine [extracellular space] ⇌ Glycyl-L-methionine [periplasm]

211. Glycyl-L-methionine transport via ABC system, periplasmatic
   ATP [cytosol] + Glycyl-L-methionine [periplasm] + Water [cytosol] → ADP [cytosol] + Glycyl-L-methionine [cytosol] + proton [cytosol] + hydrogenphosphate [cytosol]

212. Glycylphenylalanine diffusion extracellular to periplasm
   Glycylphenylalanine [extracellular space] ⇌ Glycylphenylalanine [periplasm]

213. Glycyl-L-phenylalanine transport via ABC system, periplasmatic
   ATP [cytosol] + Glycylphenylalanine [periplasm] + Water [cytosol] → ADP [cytosol] + Glycylphenylalanine [cytosol] + proton [cytosol] + hydrogenphosphate [cytosol]

214. Glycylproline diffusion extracellular to periplasm
   Glycylproline [extracellular space] ⇌ Glycylproline [periplasm]

215. Glycyl-L-proline transport via ABC system, periplasmatic
   ATP [cytosol] + Glycylproline [periplasm] + Water [cytosol] → ADP [cytosol] + Glycylproline [cytosol] + proton [cytosol] + hydrogenphosphate [cytosol]

216. Glycyl-L-tyrosine diffusion extracellular to periplasm
   Glycyl-L-tyrosine [extracellular space] ⇌ Glycyl-L-tyrosine [periplasm]

217. Glycyl-L-tyrosine transport via ABC system, periplasmatic
   ATP [cytosol] + Glycyl-L-tyrosine [periplasm] + Water [cytosol] → ADP [cytosol] + Glycyl-L-tyrosine [cytosol] + proton [cytosol] + hydrogenphosphate [cytosol]

218. Glycine diffusion extracellular to periplasm
   Glycine [extracellular space] ⇌ Glycine [periplasm]

219. Glycine Reversible Transport via Proton Symport, periplasmatic
   Glycine [periplasm] + proton [periplasm] ⇌ Glycine [cytosol] + proton [cytosol]

220. Water diffusion extracellular to periplasm
   Water [extracellular space] ⇌ Water [periplasm]

221. H2O Transport via Diffusion, periplasmatic
   Water [periplasm] ⇌ Water [cytosol]

222. Hydrogen sulfide diffusion extracellular to periplasm
   Hydrogen sulfide [extracellular space] ⇌ Hydrogen sulfide [periplasm]

223. h2s transport (diffusion), periplasmatic
   Hydrogen sulfide [periplasm] ⇌ Hydrogen sulfide [cytosol]

224. Hexadecanoate (n-C16:0) diffusion extracellular to periplasm
   Hexadecanoate (n-C16:0) [extracellular space] ⇌ Hexadecanoate (n-C16:0) [periplasm]

225. Hexadecanoate transport via proton symport, periplasmatic
   proton [periplasm] + Hexadecanoate (n-C16:0) [periplasm] → proton [cytosol] + Hexadecanoate (n-C16:0) [cytosol]

226. Mercury (Hg+2) ABC transporter, periplasmatic
   ATP [cytosol] + Water [cytosol] + Hg2+ [cytosol] → ADP [cytosol] + proton [cytosol] + Hg2+ [periplasm] + hydrogenphosphate [cytosol]

227. Hg2+ diffusion extracellular to periplasm
   Hg2+ [extracellular space] ⇌ Hg2+ [periplasm]

228. L-histidine diffusion extracellular to periplasm
   L-histidine [extracellular space] ⇌ L-histidine [periplasm]

229. Transport of L-Histidine by Y+ Transporter, periplasmatic
   L-histidine [cytosol] ⇌ L-histidine [periplasm]

230. L-histidine transport via ABC system, periplasmatic, EC 3.6.3.21
   ATP [cytosol] + Water [cytosol] + L-histidine [periplasm] → ADP [cytosol] + proton [cytosol] + L-histidine [cytosol] + hydrogenphosphate [cytosol]

231. L histidine transport in via proton symport, periplasmatic
   proton [periplasm] + L-histidine [periplasm] → proton [cytosol] + L-histidine [cytosol]

232. Hypoxanthine diffusion extracellular to periplasm
   Hypoxanthine [extracellular space] ⇌ Hypoxanthine [periplasm]

233. Hypoxanthine Transport, periplasmatic
   Hypoxanthine [periplasm] ⇌ Hypoxanthine [cytosol]

234. proton diffusion extracellular to periplasm
   proton [extracellular space] ⇌ proton [periplasm]

235. L-Idonate diffusion extracellular to periplasm
   L-Idonate [extracellular space] ⇌ L-Idonate [periplasm]

236. L-idonate transport via proton symport, reversible, periplasmatic, EC 3.6.3
   proton [periplasm] + L-Idonate [periplasm] ⇌ proton [cytosol] + L-Idonate [cytosol]

237. L-isoleucine diffusion extracellular to periplasm
   L-isoleucine [extracellular space] ⇌ L-isoleucine [periplasm]

238. L-isoleucine transport via ABC system, periplasmatic
   ATP [cytosol] + Water [cytosol] + L-isoleucine [periplasm] → ADP [cytosol] + proton [cytosol] + L-isoleucine [cytosol] + hydrogenphosphate [cytosol]

239. L-isoleucine reversible transport via proton symport, periplasmatic
   proton [periplasm] + L-isoleucine [periplasm] ⇌ proton [cytosol] + L-isoleucine [cytosol]

240. Isoniazid diffusion extracellular to periplasm
   Isoniazid [extracellular space] ⇌ Isoniazid [periplasm]

241. Isoniazid permease, periplasmatic
   Isoniazid [periplasm] ⇌ Isoniazid [cytosol]

242. potassium diffusion extracellular to periplasm
   potassium [extracellular space] ⇌ potassium [periplasm]

243. potassium transport via uniport reversible (facilitated diffusion), periplasmatic
   potassium [periplasm] ⇌ potassium [cytosol]

244. potassium proton antiporter irreversible, periplasmatic
   proton [periplasm] + potassium [cytosol] → proton [cytosol] + potassium [periplasm]

245. D-lactate diffusion extracellular to periplasm
   D-lactate [extracellular space] ⇌ D-lactate [periplasm]

246. D-Lactate Transport via Proton Symport, periplasmatic
   proton [periplasm] + D-lactate [periplasm] ⇌ proton [cytosol] + D-lactate [cytosol]

247. L-lactate diffusion extracellular to periplasm
   L-lactate [extracellular space] ⇌ L-lactate [periplasm]

248. L-Lactate Reversible Transport via Proton Symport, periplasmatic
   proton [periplasm] + L-lactate [periplasm] ⇌ proton [cytosol] + L-lactate [cytosol]

249. L-leucine diffusion extracellular to periplasm
   L-leucine [extracellular space] ⇌ L-leucine [periplasm]

250. L-leucine transport via ABC system, periplasmatic
   ATP [cytosol] + Water [cytosol] + L-leucine [periplasm] → ADP [cytosol] + proton [cytosol] + L-leucine [cytosol] + hydrogenphosphate [cytosol]

251. L-leucine reversible transport via proton symport, periplasmatic
   proton [periplasm] + L-leucine [periplasm] ⇌ proton [cytosol] + L-leucine [cytosol]

252. Maltohexaose diffusion extracellular to periplasm
   Maltohexaose [extracellular space] ⇌ Maltohexaose [periplasm]

253. maltohexaose transport via ABC system, periplasmatic
   ATP [cytosol] + Water [cytosol] + Maltohexaose [periplasm] → ADP [cytosol] + proton [cytosol] + Maltohexaose [cytosol] + hydrogenphosphate [cytosol]

254. maltotriose diffusion extracellular to periplasm
   maltotriose [extracellular space] ⇌ maltotriose [periplasm]

255. Maltotriose transport via ABC system, periplasmatic, EC 3.6.3
   ATP [cytosol] + Water [cytosol] + maltotriose [periplasm] → ADP [cytosol] + proton [cytosol] + maltotriose [cytosol] + hydrogenphosphate [cytosol]

256. Maltose diffusion extracellular to periplasm
   Maltose [extracellular space] ⇌ Maltose [periplasm]

257. maltose transport via ABC system, periplasmatic, EC 3.6.3.19
   ATP [cytosol] + Water [cytosol] + Maltose [periplasm] → ADP [cytosol] + proton [cytosol] + Maltose [cytosol] + hydrogenphosphate [cytosol]

258. maltose transport via PEP:Pyr PTS, periplasmatic
   Maltose [periplasm] + Phosphoenolpyruvate [cytosol] → Maltose 6-phosphate [cytosol] + Pyruvate [cytosol]

259. (S)-malate(2-) diffusion extracellular to periplasm
   L-malate [extracellular space] ⇌ L-malate [periplasm]

260. na1[c]/malate symporter, periplasmatic
   L-malate [periplasm] + Sodium [periplasm] ⇌ L-malate [cytosol] + Sodium [cytosol]

261. L-malate reversible transport via proton symport, periplasmatic
   proton [periplasm] + L-malate [periplasm] ⇌ proton [cytosol] + L-malate [cytosol]

262. Malate transport via proton symport (2 H), periplasmatic
   2 proton [periplasm] + L-malate [periplasm] → 2 proton [cytosol] + L-malate [cytosol]

263. D-Mannose 6-phosphate diffusion extracellular to periplasm
   D-Mannose 6-phosphate [extracellular space] ⇌ D-Mannose 6-phosphate [periplasm]

264. Mannose-6-phosphate transport via phosphate antiport, periplasmatic
   D-Mannose 6-phosphate [periplasm] + 2 hydrogenphosphate [cytosol] → D-Mannose 6-phosphate [cytosol] + 2 hydrogenphosphate [periplasm]

265. mannotriose (beta-1,4) diffusion extracellular to periplasm
   mannotriose (beta-1,4) [extracellular space] ⇌ mannotriose (beta-1,4) [periplasm]

266. mannotriose transport via ABC transporter, periplasmatic
   ATP [cytosol] + Water [cytosol] + mannotriose (beta-1,4) [periplasm] → ADP [cytosol] + proton [cytosol] + mannotriose (beta-1,4) [cytosol] + hydrogenphosphate [cytosol]

267. D-Mannose diffusion extracellular to periplasm
   D-Mannose [extracellular space] ⇌ D-Mannose [periplasm]

268. mannose transport via ABC transporter, periplasmatic
   ATP [cytosol] + Water [cytosol] + D-Mannose [periplasm] → ADP [cytosol] + proton [cytosol] + D-Mannose [cytosol] + hydrogenphosphate [cytosol]

269. D-mannose transport via PEP:Pyr PTS, periplasmatic
   D-Mannose [periplasm] + Phosphoenolpyruvate [cytosol] → D-Mannose 6-phosphate [cytosol] + Pyruvate [cytosol]

270. Melibiose diffusion extracellular to periplasm
   Melibiose [extracellular space] ⇌ Melibiose [periplasm]

271. melibiose transport via ABC system (import), periplasmatic
   ATP [cytosol] + Water [cytosol] + Melibiose [periplasm] → ADP [cytosol] + proton [cytosol] + Melibiose [cytosol] + hydrogenphosphate [cytosol]

272. Melibiose transport in via symport, reversible, periplasmatic
   proton [periplasm] + Melibiose [periplasm] ⇌ proton [cytosol] + Melibiose [cytosol]

273. methanol diffusion extracellular to periplasm
   methanol [extracellular space] ⇌ methanol [periplasm]

274. Methanol Diffusion, periplasmatic
   methanol [periplasm] ⇌ methanol [cytosol]

275. L-methionyl-L-alanine diffusion extracellular to periplasm
   L-methionyl-L-alanine [extracellular space] ⇌ L-methionyl-L-alanine [periplasm]

276. L-methionyl-L-alanine transport via ABC system, periplasmatic
   ATP [cytosol] + Water [cytosol] + L-methionyl-L-alanine [periplasm] → ADP [cytosol] + proton [cytosol] + L-methionyl-L-alanine [cytosol] + hydrogenphosphate [cytosol]

277. L-methionine-R-sulfoxide diffusion extracellular to periplasm
   L-methionine-R-sulfoxide [extracellular space] ⇌ L-methionine-R-sulfoxide [periplasm]

278. L-methionine R-oxide transport via ABC system, periplasmatic
   ATP [cytosol] + Water [cytosol] + L-methionine-R-sulfoxide [periplasm] → ADP [cytosol] + proton [cytosol] + L-methionine-R-sulfoxide [cytosol] + hydrogenphosphate [cytosol]

279. L-Methionine Sulfoxide diffusion extracellular to periplasm
   L-Methionine Sulfoxide [extracellular space] ⇌ L-Methionine Sulfoxide [periplasm]

280. L-methionine S-oxide transport via ABC system, periplasmatic
   ATP [cytosol] + Water [cytosol] + L-Methionine Sulfoxide [periplasm] → ADP [cytosol] + proton [cytosol] + L-Methionine Sulfoxide [cytosol] + hydrogenphosphate [cytosol]

281. D-Methionine diffusion extracellular to periplasm
   D-Methionine [extracellular space] ⇌ D-Methionine [periplasm]

282. D-methionine transport via ABC system, periplasmatic
   ATP [cytosol] + Water [cytosol] + D-Methionine [periplasm] → ADP [cytosol] + proton [cytosol] + D-Methionine [cytosol] + hydrogenphosphate [cytosol]

283. L-methionine diffusion extracellular to periplasm
   L-methionine [extracellular space] ⇌ L-methionine [periplasm]

284. L-methionine transport via ABC system, periplasmatic
   ATP [cytosol] + Water [cytosol] + L-methionine [periplasm] → ADP [cytosol] + proton [cytosol] + L-methionine [cytosol] + hydrogenphosphate [cytosol]

285. magnesium diffusion extracellular to periplasm
   magnesium [extracellular space] ⇌ magnesium [periplasm]

286. magnesium transport via ABC system, periplasmatic
   ATP [cytosol] + Water [cytosol] + magnesium [periplasm] → ADP [cytosol] + proton [cytosol] + magnesium [cytosol] + hydrogenphosphate [cytosol]

287. magnesium transport in/out via permease (no H+), periplasmatic
   magnesium [cytosol] ⇌ magnesium [periplasm]

288. Menaquinone Secretion/ Uptake (Menaquinone 8), periplasmatic
   Menaquinone 8 [cytosol] ⇌ Menaquinone 8 [periplasm]

289. Menaquinone 8 diffusion extracellular to periplasm
   Menaquinone 8 [extracellular space] ⇌ Menaquinone 8 [periplasm]

290. Mn2+ diffusion extracellular to periplasm
   Mn2+ [extracellular space] ⇌ Mn2+ [periplasm]

291. manganese transport via ABC system, periplasmatic
   ATP [cytosol] + Water [cytosol] + Mn2+ [periplasm] → ADP [cytosol] + proton [cytosol] + Mn2+ [cytosol] + hydrogenphosphate [cytosol]

292. manganese transport in via proton symport, periplasmatic
   proton [periplasm] + Mn2+ [periplasm] → proton [cytosol] + Mn2+ [cytosol]

293. D-Mannitol diffusion extracellular to periplasm
   D-Mannitol [extracellular space] ⇌ D-Mannitol [periplasm]

294. mannitol transport via PEP:Pyr PTS, periplasmatic
   D-Mannitol [periplasm] + Phosphoenolpyruvate [cytosol] → D-Mannitol 1-phosphate [cytosol] + Pyruvate [cytosol]

295. Sodium diffusion extracellular to periplasm
   Sodium [extracellular space] ⇌ Sodium [periplasm]

296. sodium transport out via proton antiport, periplasmatic
   proton [periplasm] + Sodium [cytosol] → proton [cytosol] + Sodium [periplasm]

297. Nitrosochloramphenicol diffusion extracellular to periplasm
   Nitrosochloramphenicol [extracellular space] ⇌ Nitrosochloramphenicol [periplasm]

298. Transport of Ammonium ion, periplasmatic
   Ammonium [periplasm] ⇌ Ammonium [cytosol]

299. Ammonium diffusion extracellular to periplasm
   Ammonium [extracellular space] ⇌ Ammonium [periplasm]

300. nickel diffusion extracellular to periplasm
   nickel [extracellular space] ⇌ nickel [periplasm]

301. nickel transport via ABC system, periplasmatic
   ATP [cytosol] + Water [cytosol] + nickel [periplasm] → ADP [cytosol] + proton [cytosol] + nickel [cytosol] + hydrogenphosphate [cytosol]

302. NMN diffusion extracellular to periplasm
   NMN [extracellular space] ⇌ NMN [periplasm]

303. NMN permease, periplasmatic
   NMN [periplasm] → NMN [cytosol]

304. Nitrite diffusion extracellular to periplasm
   Nitrite [extracellular space] ⇌ Nitrite [periplasm]

305. nitrite transport in via proton symport, irreversible, periplasmatic
   proton [periplasm] + Nitrite [periplasm] → proton [cytosol] + Nitrite [cytosol]

306. nitrate transport in via nitrite antiport, periplasmatic
   Nitrite [cytosol] + Nitrate [periplasm] → Nitrite [periplasm] + Nitrate [cytosol]

307. Nitrate diffusion extracellular to periplasm
   Nitrate [extracellular space] ⇌ Nitrate [periplasm]

308. nitrate transport in via proton symport, periplasmatic
   proton [periplasm] + Nitrate [periplasm] → proton [cytosol] + Nitrate [cytosol]

309. Nitrazepam, Benzalin, Neozepam diffusion extracellular to periplasm
   Nitrazepam, Benzalin, Neozepam [extracellular space] ⇌ Nitrazepam, Benzalin, Neozepam [periplasm]

310. O2 transport in via diffusion, periplasmatic
   O2 [periplasm] → O2 [cytosol]

311. O2 diffusion extracellular to periplasm
   O2 [extracellular space] ⇌ O2 [periplasm]

312. Oxaloacetate diffusion extracellular to periplasm, EC 5.3.2.2
   Oxaloacetate [extracellular space] ⇌ Oxaloacetate [periplasm]

313. Oxaloacetate transport in via proton symport reversible, periplasmatic
   proton [periplasm] + Oxaloacetate [periplasm] ⇌ proton [cytosol] + Oxaloacetate [cytosol]

314. octadecanoate (n-C18:0) diffusion extracellular to periplasm
   octadecanoate (n-C18:0) [extracellular space] ⇌ octadecanoate (n-C18:0) [periplasm]

315. Octadecanoate transport via proton symport, periplasmatic
   proton [periplasm] + octadecanoate (n-C18:0) [periplasm] → proton [cytosol] + octadecanoate (n-C18:0) [cytosol]

316. Oxalate secretion by diffusion, periplasmatic
   oxalate(2-) [cytosol] → oxalate(2-) [periplasm]

317. oxalate(2-) diffusion extracellular to periplasm
   oxalate(2-) [extracellular space] ⇌ oxalate(2-) [periplasm]

318. Lead diffusion extracellular to periplasm
   Lead [extracellular space] ⇌ Lead [periplasm]

319. Lead (Pb+2) ABC transporter, periplasmatic
   ATP [cytosol] + Water [cytosol] + Lead [cytosol] → ADP [cytosol] + proton [cytosol] + Lead [periplasm] + hydrogenphosphate [cytosol]

320. p-Cresol diffusion extracellular to periplasm
   p-Cresol [extracellular space] ⇌ p-Cresol [periplasm]

321. p-cresol transport via proton symport, periplasmatic
   proton [periplasm] + p-Cresol [periplasm] ⇌ proton [cytosol] + p-Cresol [cytosol]

322. Protoheme diffusion extracellular to periplasm
   Protoheme [extracellular space] ⇌ Protoheme [periplasm]

323. Heme transport via ABC system, periplasmatic
   ATP [cytosol] + Water [cytosol] + Protoheme [periplasm] → ADP [cytosol] + proton [cytosol] + Protoheme [cytosol] + hydrogenphosphate [cytosol]

324. L-phenylalanine diffusion extracellular to periplasm
   L-phenylalanine [extracellular space] ⇌ L-phenylalanine [periplasm]

325. L-phenylalanine transport via proton symport, periplasmatic
   proton [periplasm] + L-phenylalanine [periplasm] → proton [cytosol] + L-phenylalanine [cytosol]

326. Transport of L-Phenylalanine  via Diffusion, periplasmatic
   L-phenylalanine [periplasm] ⇌ L-phenylalanine [cytosol]

327. Pimelate diffusion extracellular to periplasm
   Pimelate [extracellular space] ⇌ Pimelate [periplasm]

328. pimelate transport via diffusion, reversible, periplasmatic
   Pimelate [periplasm] ⇌ Pimelate [cytosol]

329. phosphate transport via ABC system, periplasmatic
   ATP [cytosol] + Water [cytosol] + hydrogenphosphate [periplasm] → ADP [cytosol] + proton [cytosol] + 2 hydrogenphosphate [cytosol]

330. PIt6b irreversible, periplasmatic
   proton [periplasm] + hydrogenphosphate [periplasm] → proton [cytosol] + hydrogenphosphate [cytosol]

331. PIt7ir, periplasmatic
   3 Sodium [periplasm] + hydrogenphosphate [periplasm] → 3 Sodium [cytosol] + hydrogenphosphate [cytosol]

332. hydrogenphosphate diffusion extracellular to periplasm
   hydrogenphosphate [extracellular space] ⇌ hydrogenphosphate [periplasm]

333. (R)-Pantothenate diffusion extracellular to periplasm
   (R)-Pantothenate [extracellular space] ⇌ (R)-Pantothenate [periplasm]

334. Pantothenate sodium symporter, periplasmatic
   Sodium [periplasm] + (R)-Pantothenate [periplasm] → Sodium [cytosol] + (R)-Pantothenate [cytosol]

335. Propionate transport via proton symport reversible, periplasmatic
   proton [cytosol] + Propionate [cytosol] ⇌ proton [periplasm] + Propionate [periplasm]

336. propionate diffusion extracellular to periplasm
   Propionate [extracellular space] ⇌ Propionate [periplasm]

337. Diphosphate export via proton symport, periplasmatic
   proton [cytosol] + Diphosphate [cytosol] → proton [periplasm] + Diphosphate [periplasm]

338. Diphosphate diffusion extracellular to periplasm
   Diphosphate [extracellular space] ⇌ Diphosphate [periplasm]

339. Phenylpropanoate diffusion extracellular to periplasm
   Phenylpropanoate [extracellular space] ⇌ Phenylpropanoate [periplasm]

340. 3-phenylpropionate transport via proton symport, reversible, periplasmatic
   proton [periplasm] + Phenylpropanoate [periplasm] ⇌ proton [cytosol] + Phenylpropanoate [cytosol]

341. L-proline diffusion extracellular to periplasm
   L-proline [extracellular space] ⇌ L-proline [periplasm]

342. Transport of Proline via Pat4, periplasmatic
   L-proline [periplasm] ⇌ L-proline [cytosol]

343. L-proline transport via ABC system, periplasmatic
   ATP [cytosol] + Water [cytosol] + L-proline [periplasm] → ADP [cytosol] + proton [cytosol] + hydrogenphosphate [cytosol] + L-proline [cytosol]

344. L proline transport in via proton symport, periplasmatic
   proton [periplasm] + L-proline [periplasm] → proton [cytosol] + L-proline [cytosol]

345. Na+/Proline-L Symporter, periplasmatic
   Sodium [periplasm] + L-proline [periplasm] → Sodium [cytosol] + L-proline [cytosol]

346. Putrescine diffusion extracellular to periplasm
   Putrescine [extracellular space] ⇌ Putrescine [periplasm]

347. Putrescine-ABC transport, periplasmatic, EC 3.6.3.31
   ATP [cytosol] + Water [cytosol] + Putrescine [periplasm] → ADP [cytosol] + proton [cytosol] + hydrogenphosphate [cytosol] + Putrescine [cytosol]

348. putrescine transport in via proton symport, periplasmatic
   proton [periplasm] + Putrescine [periplasm] → proton [cytosol] + Putrescine [cytosol]

349. pyruvate diffusion extracellular to periplasm
   Pyruvate [extracellular space] ⇌ Pyruvate [periplasm]

350. Riboflavin diffusion extracellular to periplasm
   Riboflavin [extracellular space] ⇌ Riboflavin [periplasm]

351. riboflavin transport in via proton symport reversible, periplasmatic
   proton [periplasm] + Riboflavin [periplasm] ⇌ proton [cytosol] + Riboflavin [cytosol]

352. D-ribose diffusion extracellular to periplasm
   D-ribose [extracellular space] ⇌ D-ribose [periplasm]

353. D-ribose transport via ABC system, periplasmatic, EC 3.6.3.17
   ATP [cytosol] + Water [cytosol] + D-ribose [periplasm] → ADP [cytosol] + proton [cytosol] + hydrogenphosphate [cytosol] + D-ribose [cytosol]

354. D-ribose transport out via ABC system, periplasmatic
   ATP [cytosol] + Water [cytosol] + D-ribose [cytosol] → ADP [cytosol] + proton [cytosol] + hydrogenphosphate [cytosol] + D-ribose [periplasm]

355. L-Rhamnose diffusion extracellular to periplasm
   L-Rhamnose [extracellular space] ⇌ L-Rhamnose [periplasm]

356. L-rhamnose transport via proton symport, periplasmatic
   proton [periplasm] + L-Rhamnose [periplasm] ⇌ proton [cytosol] + L-Rhamnose [cytosol]

357. Salicin diffusion extracellular to periplasm
   Salicin [extracellular space] ⇌ Salicin [periplasm]

358. salicin transport via PEP:Pyr PTS, periplasmatic
   Phosphoenolpyruvate [cytosol] + Salicin [periplasm] → Pyruvate [cytosol] + Salicin 6-phosphate [cytosol]

359. D-glucitol diffusion extracellular to periplasm
   D-glucitol [extracellular space] ⇌ D-glucitol [periplasm]

360. D sorbitol transport via PEPPyr PTS, periplasmatic
   Phosphoenolpyruvate [cytosol] + D-glucitol [periplasm] → Pyruvate [cytosol] + D-Sorbitol 6-phosphate [cytosol]

361. D sorbitol transport in via proton symport, periplasmatic
   proton [periplasm] + D-glucitol [periplasm] ⇌ proton [cytosol] + D-glucitol [cytosol]

362. selenite diffusion extracellular to periplasm
   selenite [extracellular space] ⇌ selenite [periplasm]

363. selenate diffusion extracellular to periplasm
   selenate [extracellular space] ⇌ selenate [periplasm]

364. D-serine diffusion extracellular to periplasm
   D-serine [extracellular space] ⇌ D-serine [periplasm]

365. d_Serine transport via proton symport, periplasmatic
   proton [periplasm] + D-serine [periplasm] ⇌ proton [cytosol] + D-serine [cytosol]

366. L-serine diffusion extracellular to periplasm
   L-serine [extracellular space] ⇌ L-serine [periplasm]

367. Major Facilitator (Mfs) Tcdb:2.A.18.8.1, periplasmatic
   proton [periplasm] + L-serine [periplasm] → proton [cytosol] + L-serine [cytosol]

368. Major Facilitator (Mfs) Tcdb:2.A.1.44.1, periplasmatic
   L-serine [periplasm] ⇌ L-serine [cytosol]

369. Siroheme diffusion extracellular to periplasm
   Siroheme [extracellular space] ⇌ Siroheme [periplasm]

370. Siroheme transport via ABC system, periplasmatic
   ATP [cytosol] + Water [cytosol] + Siroheme [periplasm] → ADP [cytosol] + proton [cytosol] + hydrogenphosphate [cytosol] + Siroheme [cytosol]

371. sulfate diffusion extracellular to periplasm
   sulfate [extracellular space] ⇌ sulfate [periplasm]

372. sulfate transport via ABC system, periplasmatic, EC 3.6.3.25
   ATP [cytosol] + Water [cytosol] + sulfate [periplasm] → ADP [cytosol] + proton [cytosol] + hydrogenphosphate [cytosol] + sulfate [cytosol]

373. Spermidine diffusion extracellular to periplasm
   Spermidine [extracellular space] ⇌ Spermidine [periplasm]

374. spermidine transport via ABC system, periplasmatic, EC 3.6.3.31
   ATP [cytosol] + Water [cytosol] + Spermidine [periplasm] → ADP [cytosol] + proton [cytosol] + hydrogenphosphate [cytosol] + Spermidine [cytosol]

375. Sucrose diffusion extracellular to periplasm
   Sucrose [extracellular space] ⇌ Sucrose [periplasm]

376. sucrose transport via PEP:Pyr PTS, periplasmatic
   Phosphoenolpyruvate [cytosol] + Sucrose [periplasm] → Pyruvate [cytosol] + Sucrose 6-phosphate [cytosol]

377. Thiamin diffusion extracellular to periplasm
   Thiamin [extracellular space] ⇌ Thiamin [periplasm]

378. thiamine transport via ABC system, periplasmatic
   ATP [cytosol] + Water [cytosol] + Thiamin [periplasm] → ADP [cytosol] + proton [cytosol] + hydrogenphosphate [cytosol] + Thiamin [cytosol]

379. L-threonine diffusion extracellular to periplasm
   L-threonine [extracellular space] ⇌ L-threonine [periplasm]

380. L-threonine reversible transport via proton symport, periplasmatic
   proton [periplasm] + L-threonine [periplasm] ⇌ proton [cytosol] + L-threonine [cytosol]

381. Trimethylamine N-oxide diffusion extracellular to periplasm
   Trimethylamine N-oxide [extracellular space] ⇌ Trimethylamine N-oxide [periplasm]

382. trimethylamine diffusion extracellular to periplasm
   trimethylamine [extracellular space] ⇌ trimethylamine [periplasm]

383. Trehalose diffusion extracellular to periplasm
   Trehalose [extracellular space] ⇌ Trehalose [periplasm]

384. trehalose transport via PEP:Pyr PTS, periplasmatic, EC 2.7.1.69
   Phosphoenolpyruvate [cytosol] + Trehalose [periplasm] → Pyruvate [cytosol] + alpha,alpha-Trehalose 6-phosphate [cytosol]

385. L-tryptophan diffusion extracellular to periplasm
   L-tryptophan [extracellular space] ⇌ L-tryptophan [periplasm]

386. L-tryptophan reversible transport via proton symport, periplasmatic
   proton [periplasm] + L-tryptophan [periplasm] ⇌ proton [cytosol] + L-tryptophan [cytosol]

387. thiosulfate(2-) diffusion extracellular to periplasm
   thiosulfate(2-) [extracellular space] ⇌ thiosulfate(2-) [periplasm]

388. thiosulfate transport via ABC system, periplasmatic, EC 3.6.3.25
   ATP [cytosol] + Water [cytosol] + thiosulfate(2-) [periplasm] → ADP [cytosol] + proton [cytosol] + hydrogenphosphate [cytosol] + thiosulfate(2-) [cytosol]

389. tetradecanoate (n-C14:0) diffusion extracellular to periplasm
   tetradecanoate (n-C14:0) [extracellular space] ⇌ tetradecanoate (n-C14:0) [periplasm]

390. Tetradecanoate transport via proton symport, periplasmatic
   proton [periplasm] + tetradecanoate (n-C14:0) [periplasm] → proton [cytosol] + tetradecanoate (n-C14:0) [cytosol]

391. L-tyrosine diffusion extracellular to periplasm
   L-tyrosine [extracellular space] ⇌ L-tyrosine [periplasm]

392. L-tyrosine reversible transport via proton symport, periplasmatic
   proton [periplasm] + L-tyrosine [periplasm] ⇌ proton [cytosol] + L-tyrosine [cytosol]

393. uracil diffusion extracellular to periplasm
   uracil [extracellular space] ⇌ uracil [periplasm]

394. uracil transport in via proton symport, periplasmatic
   proton [periplasm] + uracil [periplasm] → proton [cytosol] + uracil [cytosol]

395. L-valine diffusion extracellular to periplasm
   L-valine [extracellular space] ⇌ L-valine [periplasm]

396. L-valine transport via ABC system, periplasmatic
   ATP [cytosol] + Water [cytosol] + L-valine [periplasm] → ADP [cytosol] + proton [cytosol] + hydrogenphosphate [cytosol] + L-valine [cytosol]

397. L-valine reversible transport via proton symport, periplasmatic
   proton [periplasm] + L-valine [periplasm] ⇌ proton [cytosol] + L-valine [cytosol]

398. Xanthine diffusion extracellular to periplasm
   Xanthine [extracellular space] ⇌ Xanthine [periplasm]

399. xanthine transport in via proton symport, periplasmatic
   proton [periplasm] + Xanthine [periplasm] → proton [cytosol] + Xanthine [cytosol]

400. xanthosine diffusion extracellular to periplasm
   xanthosine [extracellular space] ⇌ xanthosine [periplasm]

401. Xanthosine transport via proton symport (periplasm), periplasmatic
   proton [periplasm] + xanthosine [periplasm] ⇌ proton [cytosol] + xanthosine [cytosol]

402. aldehydo-D-xylose diffusion extracellular to periplasm
   aldehydo-D-xylose [extracellular space] ⇌ aldehydo-D-xylose [periplasm]

403. D-xylose transport via ABC system, periplasmatic
   ATP [cytosol] + Water [cytosol] + aldehydo-D-xylose [periplasm] → ADP [cytosol] + proton [cytosol] + hydrogenphosphate [cytosol] + aldehydo-D-xylose [cytosol]

404. D-Xylose Reversible Transport, periplasmatic
   aldehydo-D-xylose [periplasm] ⇌ aldehydo-D-xylose [cytosol]

405. Zinc diffusion extracellular to periplasm
   Zinc [extracellular space] ⇌ Zinc [periplasm]

406. zinc transport via ABC system, periplasmatic, EC 3.6.3.5
   ATP [cytosol] + Water [cytosol] + Zinc [periplasm] → ADP [cytosol] + proton [cytosol] + hydrogenphosphate [cytosol] + Zinc [cytosol]

Subsystem: Transport, periplasmatic